Secondary transporters in an organism or community that the file does not name
Subsystem of SRR9206145.asm1 (Gibbons-Lab/2021_microbiome_course_data), a genome-scale metabolic model of an organism or community that the file does not name. It holds 6 reactions and 5 genes.
The model file names no subsystems; reactions are grouped by the subsystem or pathway that their identifiers have in BiGG, VMH, KEGG or MetaCyc, so a group may be only a fragment of its pathway.

1. ABG4t2
   4-aminobenzoate-glutamate [extracellular space] + H+ [extracellular space] => 4-aminobenzoate-glutamate [cytosol] + H+ [cytosol]
   Genes: k141_104_57

2. CAt6
   Calcium [cytosol] + Sodium [extracellular space] <=> Calcium [extracellular space] + Sodium [cytosol]
   Genes: k141_173_58

3. GALt2_3
   Beta D-Galactose [extracellular space] + H+ [extracellular space] => Beta D-Galactose [cytosol] + H+ [cytosol]

4. NAt6
   H+ [extracellular space] + Sodium [extracellular space] => H+ [cytosol] + Sodium [cytosol]
   Genes: k141_104_123 or k141_217_54

5. D sorbitol transport in via proton symport
   H+ [extracellular space] + D-Sorbitol [extracellular space] => H+ [cytosol] + D-Sorbitol [cytosol]

6. Major Facilitator(MFS) TCDB:2.A.1.14.6
   Sodium [extracellular space] + Phosphate [extracellular space] => Sodium [cytosol] + Phosphate [cytosol]
   Genes: k141_73_13

Genes: k141_104_57, k141_173_58, k141_104_123, k141_217_54, k141_73_13